Reactions with no subsystem in an organism or community that the file does not name (part 38 of 453)
Subsystem of ATLASmodel_new (apachecolab/GEM-Generation-Pipeline), a genome-scale metabolic model of an organism or community that the file does not name. It holds 133845 reactions.

8282. R14564
   NADPH + Oxygen + H+ + Kaempferol 3-O-beta-D-glucosyl-(1->2)-beta-D-glucoside <=> H2O + NADP+|NADP|Nicotinamideadenine dinucleotide phosphate|beta-Nicotinamideadenine dinucleotide phosphate|TPN|Triphosphopyridinenucleotide| + Quercetin 3-O-beta-D-glucosyl-(1->2)-beta-D-glucoside

8283. R15684
   NADH|DPNH|Reducednicotinamide adenine dinucleotide| + Oxygen + H+ + Kaempferol 3-O-beta-D-glucosyl-(1->2)-beta-D-glucoside <=> H2O + NAD+|NAD|Nicotinamideadenine dinucleotide|DPN|Diphosphopyridinenucleotide|Nadide| + Quercetin 3-O-beta-D-glucosyl-(1->2)-beta-D-glucoside

8284. R18303
   2 NADPH + Oxygen + H+ + Quercetin 3-O-beta-D-glucosyl-(1->2)-beta-D-glucoside <=> H2O + 2 NADP+|NADP|Nicotinamideadenine dinucleotide phosphate|beta-Nicotinamideadenine dinucleotide phosphate|TPN|Triphosphopyridinenucleotide| + Quercetin + Sophorose

8285. R13237
   NADPH + Oxygen + H+ + Fisetin <=> H2O + NADP+|NADP|Nicotinamideadenine dinucleotide phosphate|beta-Nicotinamideadenine dinucleotide phosphate|TPN|Triphosphopyridinenucleotide| + Quercetin

8286. R14257
   NADPH + Oxygen + H+ + Quercetin <=> H2O + NADP+|NADP|Nicotinamideadenine dinucleotide phosphate|beta-Nicotinamideadenine dinucleotide phosphate|TPN|Triphosphopyridinenucleotide| + Quercetagetin

8287. R1089
   NADPH + H+ + (5Z,13E)-11alpha-Hydroxy-9,15-dioxoprost-13-enoate <=> NADP+|NADP|Nicotinamideadenine dinucleotide phosphate|beta-Nicotinamideadenine dinucleotide phosphate|TPN|Triphosphopyridinenucleotide| + Prostaglandin E2

8288. R9589
   Oxygen + Prostaglandin E2 <=> Hydrogen peroxide|H2O2|Oxydol| + Prostaglandin E3

8289. R6773
   Oxygen + (6Z,9Z,12Z,15Z,18Z)-Tetracosapentaenoyl-CoA <=> Hydrogen peroxide|H2O2|Oxydol| + (2E,6Z,9Z,12Z,15Z,18Z)-Tetracosahexa-2,6,9,12,15,18-enoyl-CoA

8290. R6003
   NADH|DPNH|Reducednicotinamide adenine dinucleotide| + H+ + (2E,6Z,9Z,12Z,15Z,18Z)-Tetracosahexa-2,6,9,12,15,18-enoyl-CoA <=> NAD+|NAD|Nicotinamideadenine dinucleotide|DPN|Diphosphopyridinenucleotide|Nadide| + (6Z,9Z,12Z,15Z,18Z)-Tetracosapentaenoyl-CoA

8291. R6495
   NADPH + H+ + (2E,6Z,9Z,12Z,15Z,18Z)-Tetracosahexa-2,6,9,12,15,18-enoyl-CoA <=> NADP+|NADP|Nicotinamideadenine dinucleotide phosphate|beta-Nicotinamideadenine dinucleotide phosphate|TPN|Triphosphopyridinenucleotide| + (6Z,9Z,12Z,15Z,18Z)-Tetracosapentaenoyl-CoA

8292. R9485
   Oxygen + (9Z,12Z,15Z,18Z)-Tetracosatetraenoyl-CoA <=> Hydrogen peroxide|H2O2|Oxydol| + (6Z,9Z,12Z,15Z,18Z)-Tetracosapentaenoyl-CoA

8293. R14037
   NADPH + Oxygen + H+ + (6Z,9Z,12Z,15Z,18Z)-Tetracosapentaenoyl-CoA <=> H2O + NADP+|NADP|Nicotinamideadenine dinucleotide phosphate|beta-Nicotinamideadenine dinucleotide phosphate|TPN|Triphosphopyridinenucleotide| + (6Z,9Z,12Z,15Z,18Z)-3-Hydroxytetracosapenta-6,9,12,15,18-enoyl-CoA

8294. R15906
   NADH|DPNH|Reducednicotinamide adenine dinucleotide| + Oxygen + H+ + (6Z,9Z,12Z,15Z,18Z)-Tetracosapentaenoyl-CoA <=> H2O + NAD+|NAD|Nicotinamideadenine dinucleotide|DPN|Diphosphopyridinenucleotide|Nadide| + (6Z,9Z,12Z,15Z,18Z)-3-Hydroxytetracosapenta-6,9,12,15,18-enoyl-CoA

8295. R20168
   Oxygen + 2 H+ + (6Z,9Z,12Z,15Z,18Z)-Tetracosapentaenoyl-CoA <=> H2O + (6Z,9Z,12Z,15Z,18Z)-3-Hydroxytetracosapenta-6,9,12,15,18-enoyl-CoA

8296. R2285
   NADH|DPNH|Reducednicotinamide adenine dinucleotide| + H+ + Paramethasone acetate <=> NAD+|NAD|Nicotinamideadenine dinucleotide|DPN|Diphosphopyridinenucleotide|Nadide| + Acetaldehyde + Paramethasone

8297. R2286
   NADH|DPNH|Reducednicotinamide adenine dinucleotide| + H+ + Leucomycin A3 <=> NAD+|NAD|Nicotinamideadenine dinucleotide|DPN|Diphosphopyridinenucleotide|Nadide| + Acetaldehyde + Leucomycin A1

8298. R2302
   NADH|DPNH|Reducednicotinamide adenine dinucleotide| + H+ + Leucomycin A1 <=> NAD+|NAD|Nicotinamideadenine dinucleotide|DPN|Diphosphopyridinenucleotide|Nadide| + 3-Methylbutanal + Leucomycin V

8299. R2304
   NADH|DPNH|Reducednicotinamide adenine dinucleotide| + H+ + Leucomycin A5 <=> NAD+|NAD|Nicotinamideadenine dinucleotide|DPN|Diphosphopyridinenucleotide|Nadide| + Butanal + Leucomycin V

8300. R2306
   NADH|DPNH|Reducednicotinamide adenine dinucleotide| + H+ + Leucomycin A7 <=> NAD+|NAD|Nicotinamideadenine dinucleotide|DPN|Diphosphopyridinenucleotide|Nadide| + Propanal + Leucomycin V

8301. R2308
   NADH|DPNH|Reducednicotinamide adenine dinucleotide| + H+ + Leucomycin A9 <=> NAD+|NAD|Nicotinamideadenine dinucleotide|DPN|Diphosphopyridinenucleotide|Nadide| + Acetaldehyde + Leucomycin V

8302. R2601
   NADPH + H+ + Leucomycin A1 <=> NADP+|NADP|Nicotinamideadenine dinucleotide phosphate|beta-Nicotinamideadenine dinucleotide phosphate|TPN|Triphosphopyridinenucleotide| + 3-Methylbutanal + Leucomycin V

8303. R2603
   NADPH + H+ + Leucomycin A5 <=> NADP+|NADP|Nicotinamideadenine dinucleotide phosphate|beta-Nicotinamideadenine dinucleotide phosphate|TPN|Triphosphopyridinenucleotide| + Butanal + Leucomycin V

8304. R2605
   NADPH + H+ + Leucomycin A7 <=> NADP+|NADP|Nicotinamideadenine dinucleotide phosphate|beta-Nicotinamideadenine dinucleotide phosphate|TPN|Triphosphopyridinenucleotide| + Propanal + Leucomycin V

8305. R2607
   NADPH + H+ + Leucomycin A9 <=> NADP+|NADP|Nicotinamideadenine dinucleotide phosphate|beta-Nicotinamideadenine dinucleotide phosphate|TPN|Triphosphopyridinenucleotide| + Acetaldehyde + Leucomycin V

8306. R18343
   2 NADPH + Oxygen + H+ + Leucomycin A1 <=> H2O + 2 NADP+|NADP|Nicotinamideadenine dinucleotide phosphate|beta-Nicotinamideadenine dinucleotide phosphate|TPN|Triphosphopyridinenucleotide| + 3-Methylbutanoic acid + Leucomycin V

8307. R18345
   2 NADPH + Oxygen + H+ + Leucomycin A5 <=> H2O + 2 NADP+|NADP|Nicotinamideadenine dinucleotide phosphate|beta-Nicotinamideadenine dinucleotide phosphate|TPN|Triphosphopyridinenucleotide| + Butanoic acid + Leucomycin V

8308. R18347
   2 NADPH + Oxygen + H+ + Leucomycin A7 <=> H2O + 2 NADP+|NADP|Nicotinamideadenine dinucleotide phosphate|beta-Nicotinamideadenine dinucleotide phosphate|TPN|Triphosphopyridinenucleotide| + Propanoate + Leucomycin V

8309. R18349
   2 NADPH + Oxygen + H+ + Leucomycin A9 <=> H2O + 2 NADP+|NADP|Nicotinamideadenine dinucleotide phosphate|beta-Nicotinamideadenine dinucleotide phosphate|TPN|Triphosphopyridinenucleotide| + Acetate + Leucomycin V

8310. R18350
   2 NADPH + Oxygen + H+ + Leucomycin A13 <=> H2O + 2 NADP+|NADP|Nicotinamideadenine dinucleotide phosphate|beta-Nicotinamideadenine dinucleotide phosphate|TPN|Triphosphopyridinenucleotide| + Hexanoic acid + Leucomycin V

8311. R28286
   CoA|CoenzymeA|CoA-SH| + Leucomycin A1 <=> 3-Methylbutanoyl-CoA + Leucomycin V

8312. R28288
   CoA|CoenzymeA|CoA-SH| + Leucomycin A5 <=> Butanoyl-CoA + Leucomycin V

8313. R28290
   CoA|CoenzymeA|CoA-SH| + Leucomycin A7 <=> Propanoyl-CoA + Leucomycin V

8314. R28292
   CoA|CoenzymeA|CoA-SH| + Leucomycin A9 <=> Acetyl-CoA|Acetylcoenzyme A| + Leucomycin V

8315. R28293
   CoA|CoenzymeA|CoA-SH| + Leucomycin A13 <=> Hexanoyl-CoA + Leucomycin V

8316. R28545
   D-Glucose + Leucomycin A9 <=> 6-Acetyl-D-glucose + Leucomycin V

8317. R28801
   L-Serine + Leucomycin A9 <=> O-Acetyl-L-serine + Leucomycin V

8318. R29279
   Choline + Leucomycin A9 <=> Acetylcholine + Leucomycin V

8319. R29711
   Methanol + Leucomycin A9 <=> Leucomycin V + Methyl acetate

8320. R29877
   Phenol + Leucomycin A9 <=> Phenyl acetate + Leucomycin V

8321. R30322
   Cellobiose + Leucomycin A9 <=> Acetyl-maltose + Leucomycin V

8322. R30601
   Acetyl phosphate + Leucomycin V <=> Orthophosphate + Leucomycin A9

8323. R2307
   NADH|DPNH|Reducednicotinamide adenine dinucleotide| + H+ + Leucomycin A8 <=> NAD+|NAD|Nicotinamideadenine dinucleotide|DPN|Diphosphopyridinenucleotide|Nadide| + Acetaldehyde + Leucomycin A9

8324. R2606
   NADPH + H+ + Leucomycin A8 <=> NADP+|NADP|Nicotinamideadenine dinucleotide phosphate|beta-Nicotinamideadenine dinucleotide phosphate|TPN|Triphosphopyridinenucleotide| + Acetaldehyde + Leucomycin A9

8325. R18348
   2 NADPH + Oxygen + H+ + Leucomycin A8 <=> H2O + 2 NADP+|NADP|Nicotinamideadenine dinucleotide phosphate|beta-Nicotinamideadenine dinucleotide phosphate|TPN|Triphosphopyridinenucleotide| + Acetate + Leucomycin A9

8326. R22888
   S-Adenosyl-L-methionine|S-Adenosylmethionine|AdoMet|SAM| + Leucomycin A9 <=> S-Adenosyl-L-homocysteine|S-Adenosylhomocysteine| + H+ + Leucomycin A7

8327. R2305
   NADH|DPNH|Reducednicotinamide adenine dinucleotide| + H+ + Leucomycin A6 <=> NAD+|NAD|Nicotinamideadenine dinucleotide|DPN|Diphosphopyridinenucleotide|Nadide| + Acetaldehyde + Leucomycin A7

8328. R2604
   NADPH + H+ + Leucomycin A6 <=> NADP+|NADP|Nicotinamideadenine dinucleotide phosphate|beta-Nicotinamideadenine dinucleotide phosphate|TPN|Triphosphopyridinenucleotide| + Acetaldehyde + Leucomycin A7

8329. R18346
   2 NADPH + Oxygen + H+ + Leucomycin A6 <=> H2O + 2 NADP+|NADP|Nicotinamideadenine dinucleotide phosphate|beta-Nicotinamideadenine dinucleotide phosphate|TPN|Triphosphopyridinenucleotide| + Acetate + Leucomycin A7

8330. R22886
   S-Adenosyl-L-methionine|S-Adenosylmethionine|AdoMet|SAM| + Leucomycin A7 <=> S-Adenosyl-L-homocysteine|S-Adenosylhomocysteine| + H+ + Leucomycin A5

8331. R2303
   NADH|DPNH|Reducednicotinamide adenine dinucleotide| + H+ + Leucomycin A4 <=> NAD+|NAD|Nicotinamideadenine dinucleotide|DPN|Diphosphopyridinenucleotide|Nadide| + Acetaldehyde + Leucomycin A5

8332. R2602
   NADPH + H+ + Leucomycin A4 <=> NADP+|NADP|Nicotinamideadenine dinucleotide phosphate|beta-Nicotinamideadenine dinucleotide phosphate|TPN|Triphosphopyridinenucleotide| + Acetaldehyde + Leucomycin A5

8333. R11320
   NADH|DPNH|Reducednicotinamide adenine dinucleotide| + Oxygen + H+ + Leucomycin A1 <=> H2O + NAD+|NAD|Nicotinamideadenine dinucleotide|DPN|Diphosphopyridinenucleotide|Nadide| + Formaldehyde + Leucomycin A5

8334. R18344
   2 NADPH + Oxygen + H+ + Leucomycin A4 <=> H2O + 2 NADP+|NADP|Nicotinamideadenine dinucleotide phosphate|beta-Nicotinamideadenine dinucleotide phosphate|TPN|Triphosphopyridinenucleotide| + Acetate + Leucomycin A5

8335. R22884
   S-Adenosyl-L-methionine|S-Adenosylmethionine|AdoMet|SAM| + Leucomycin A5 <=> S-Adenosyl-L-homocysteine|S-Adenosylhomocysteine| + H+ + Leucomycin A1

8336. R2585
   NADPH + H+ + Leucomycin A3 <=> NADP+|NADP|Nicotinamideadenine dinucleotide phosphate|beta-Nicotinamideadenine dinucleotide phosphate|TPN|Triphosphopyridinenucleotide| + Acetaldehyde + Leucomycin A1

8337. R18301
   2 NADPH + Oxygen + H+ + Leucomycin A3 <=> H2O + 2 NADP+|NADP|Nicotinamideadenine dinucleotide phosphate|beta-Nicotinamideadenine dinucleotide phosphate|TPN|Triphosphopyridinenucleotide| + Acetate + Leucomycin A1

8338. R24240
   S-Adenosyl-L-homocysteine|S-Adenosylhomocysteine| + Leucomycin A1 <=> S-Adenosyl-L-methionine|S-Adenosylmethionine|AdoMet|SAM| + Leucomycin A5

8339. R24957
   S-Adenosyl-L-methionine|S-Adenosylmethionine|AdoMet|SAM| + Leucomycin A7 <=> S-Adenosyl-L-homocysteine|S-Adenosylhomocysteine| + Leucomycin A5

8340. R28287
   CoA|CoenzymeA|CoA-SH| + Leucomycin A4 <=> Acetyl-CoA|Acetylcoenzyme A| + Leucomycin A5

8341. R28542
   D-Glucose + Leucomycin A4 <=> 6-Acetyl-D-glucose + Leucomycin A5

8342. R28798
   L-Serine + Leucomycin A4 <=> O-Acetyl-L-serine + Leucomycin A5

8343. R29276
   Choline + Leucomycin A4 <=> Acetylcholine + Leucomycin A5

8344. R29708
   Methanol + Leucomycin A4 <=> Leucomycin A5 + Methyl acetate

8345. R29874
   Phenol + Leucomycin A4 <=> Phenyl acetate + Leucomycin A5

8346. R30319
   Cellobiose + Leucomycin A4 <=> Acetyl-maltose + Leucomycin A5

8347. R30605
   Acetyl phosphate + Leucomycin A5 <=> Orthophosphate + Leucomycin A4

8348. R11303
   NADH|DPNH|Reducednicotinamide adenine dinucleotide| + Oxygen + H+ + Leucomycin A3 <=> H2O + NAD+|NAD|Nicotinamideadenine dinucleotide|DPN|Diphosphopyridinenucleotide|Nadide| + Formaldehyde + Leucomycin A4

8349. R22883
   S-Adenosyl-L-methionine|S-Adenosylmethionine|AdoMet|SAM| + Leucomycin A4 <=> S-Adenosyl-L-homocysteine|S-Adenosylhomocysteine| + H+ + Leucomycin A3

8350. R24257
   S-Adenosyl-L-homocysteine|S-Adenosylhomocysteine| + Leucomycin A3 <=> S-Adenosyl-L-methionine|S-Adenosylmethionine|AdoMet|SAM| + Leucomycin A4

8351. R22885
   S-Adenosyl-L-methionine|S-Adenosylmethionine|AdoMet|SAM| + Leucomycin A6 <=> S-Adenosyl-L-homocysteine|S-Adenosylhomocysteine| + H+ + Leucomycin A4

8352. R25510
   S-Adenosyl-L-methionine|S-Adenosylmethionine|AdoMet|SAM| + Leucomycin A6 <=> S-Adenosyl-L-homocysteine|S-Adenosylhomocysteine| + Leucomycin A4

8353. R30763
   L-Homoserine + Leucomycin A4 <=> O-Acetyl-L-homoserine + Leucomycin A5

8354. R31253
   N-Acetylneuraminate + Leucomycin A4 <=> N-Acetyl-7-O-acetylneuraminate + Leucomycin A5

8355. R31254
   N-Acetylneuraminate + Leucomycin A4 <=> N-Acetyl-4-O-acetylneuraminate + Leucomycin A5

8356. R31255
   N-Acetylneuraminate + Leucomycin A4 <=> N-Acetyl-9-O-acetylneuraminate + Leucomycin A5

8357. R31480
   ADP-ribose + Leucomycin A4 <=> Leucomycin A5 + O-Acetyl-ADP-ribose

8358. R31739
   L-Carnitine + Leucomycin A4 <=> O-Acetylcarnitine + Leucomycin A5

8359. R31740
   L-Carnitine + Leucomycin A5 <=> O-Butanoylcarnitine + Leucomycin V

8360. R30766
   L-Homoserine + Leucomycin A9 <=> O-Acetyl-L-homoserine + Leucomycin V

8361. R31262
   N-Acetylneuraminate + Leucomycin A9 <=> N-Acetyl-7-O-acetylneuraminate + Leucomycin V

8362. R31263
   N-Acetylneuraminate + Leucomycin A9 <=> N-Acetyl-4-O-acetylneuraminate + Leucomycin V

8363. R31264
   N-Acetylneuraminate + Leucomycin A9 <=> N-Acetyl-9-O-acetylneuraminate + Leucomycin V

8364. R31483
   ADP-ribose + Leucomycin A9 <=> Leucomycin V + O-Acetyl-ADP-ribose

8365. R31738
   L-Carnitine + Leucomycin A1 <=> Leucomycin V + Isovalerylcarnitine

8366. R31742
   L-Carnitine + Leucomycin A7 <=> O-Propanoylcarnitine + Leucomycin V

8367. R31744
   L-Carnitine + Leucomycin A9 <=> O-Acetylcarnitine + Leucomycin V

8368. R32142
   (-)-Menthol + Leucomycin A9 <=> (-)-Menthyl acetate + Leucomycin V

8369. R32483
   Ethanol + Leucomycin A1 <=> Ethyl isovalerate + Leucomycin V

8370. R2562
   NADPH + H+ + Ethyl isovalerate <=> NADP+|NADP|Nicotinamideadenine dinucleotide phosphate|beta-Nicotinamideadenine dinucleotide phosphate|TPN|Triphosphopyridinenucleotide| + Ethanol + 3-Methylbutanal

8371. R2437
   NADH|DPNH|Reducednicotinamide adenine dinucleotide| + H+ + Ethyl acetate <=> NAD+|NAD|Nicotinamideadenine dinucleotide|DPN|Diphosphopyridinenucleotide|Nadide| + Acetaldehyde + Ethanol

8372. R2288
   NADH|DPNH|Reducednicotinamide adenine dinucleotide| + H+ + Benzyl nicotinate <=> NAD+|NAD|Nicotinamideadenine dinucleotide|DPN|Diphosphopyridinenucleotide|Nadide| + Benzyl alcohol + 3-Pyridinaldehyde

8373. R2289
   NADH|DPNH|Reducednicotinamide adenine dinucleotide| + H+ + Tocoretinate <=> NAD+|NAD|Nicotinamideadenine dinucleotide|DPN|Diphosphopyridinenucleotide|Nadide| + Retinal + alpha-Tocopherol

8374. R2290
   NADH|DPNH|Reducednicotinamide adenine dinucleotide| + H+ + dl-alpha-Tocopherol nicotinate <=> NAD+|NAD|Nicotinamideadenine dinucleotide|DPN|Diphosphopyridinenucleotide|Nadide| + alpha-Tocopherol + 3-Pyridinaldehyde

8375. R2292
   NADH|DPNH|Reducednicotinamide adenine dinucleotide| + H+ + alpha-Tocopherol acetate <=> NAD+|NAD|Nicotinamideadenine dinucleotide|DPN|Diphosphopyridinenucleotide|Nadide| + Acetaldehyde + alpha-Tocopherol

8376. R2588
   NADPH + H+ + Tocoretinate <=> NADP+|NADP|Nicotinamideadenine dinucleotide phosphate|beta-Nicotinamideadenine dinucleotide phosphate|TPN|Triphosphopyridinenucleotide| + Retinal + alpha-Tocopherol

8377. R2589
   NADPH + H+ + dl-alpha-Tocopherol nicotinate <=> NADP+|NADP|Nicotinamideadenine dinucleotide phosphate|beta-Nicotinamideadenine dinucleotide phosphate|TPN|Triphosphopyridinenucleotide| + alpha-Tocopherol + 3-Pyridinaldehyde

8378. R2591
   NADPH + H+ + alpha-Tocopherol acetate <=> NADP+|NADP|Nicotinamideadenine dinucleotide phosphate|beta-Nicotinamideadenine dinucleotide phosphate|TPN|Triphosphopyridinenucleotide| + Acetaldehyde + alpha-Tocopherol

8379. R10776
   2 H2O + Propylene + alpha-Tocopherol acetate <=> Hydrogen peroxide|H2O2|Oxydol| + Pentan-2-one + alpha-Tocopherol

8380. R10779
   2 H2O + Propylene + Acetyleugenol <=> Hydrogen peroxide|H2O2|Oxydol| + Pentan-2-one + Eugenol

8381. R10780
   2 H2O + Propylene + 2,2-Dimethyl-3-(4-methoxyphenyl)-4-ethyl-2H-1-benzopyran-7-ol acetate <=> Hydrogen peroxide|H2O2|Oxydol| + Pentan-2-one + 2,2-Dimethyl-3-(4-methoxyphenyl)-4-ethyl-2H-1-benzopyran-7-ol

8382. R2328
   NADH|DPNH|Reducednicotinamide adenine dinucleotide| + H+ + 2,2-Dimethyl-3-(4-methoxyphenyl)-4-ethyl-2H-1-benzopyran-7-ol acetate <=> NAD+|NAD|Nicotinamideadenine dinucleotide|DPN|Diphosphopyridinenucleotide|Nadide| + Acetaldehyde + 2,2-Dimethyl-3-(4-methoxyphenyl)-4-ethyl-2H-1-benzopyran-7-ol

8383. R2627
   NADPH + H+ + 2,2-Dimethyl-3-(4-methoxyphenyl)-4-ethyl-2H-1-benzopyran-7-ol acetate <=> NADP+|NADP|Nicotinamideadenine dinucleotide phosphate|beta-Nicotinamideadenine dinucleotide phosphate|TPN|Triphosphopyridinenucleotide| + Acetaldehyde + 2,2-Dimethyl-3-(4-methoxyphenyl)-4-ethyl-2H-1-benzopyran-7-ol

8384. R10802
   2 H2O + 2,2-Dimethyl-3-(4-methoxyphenyl)-4-ethyl-2H-1-benzopyran-7-ol acetate + 4-Vinylguaiacol <=> Hydrogen peroxide|H2O2|Oxydol| + 2,2-Dimethyl-3-(4-methoxyphenyl)-4-ethyl-2H-1-benzopyran-7-ol + Zingerone

8385. R10849
   2 H2O + Dehydroalanine + 2,2-Dimethyl-3-(4-methoxyphenyl)-4-ethyl-2H-1-benzopyran-7-ol acetate <=> Hydrogen peroxide|H2O2|Oxydol| + 2-Amino-4-oxopentanoic acid + 2,2-Dimethyl-3-(4-methoxyphenyl)-4-ethyl-2H-1-benzopyran-7-ol

8386. R18486
   2 NADPH + Oxygen + H+ + 2,2-Dimethyl-3-(4-methoxyphenyl)-4-ethyl-2H-1-benzopyran-7-ol acetate <=> H2O + 2 NADP+|NADP|Nicotinamideadenine dinucleotide phosphate|beta-Nicotinamideadenine dinucleotide phosphate|TPN|Triphosphopyridinenucleotide| + Acetate + 2,2-Dimethyl-3-(4-methoxyphenyl)-4-ethyl-2H-1-benzopyran-7-ol

8387. R27816
   CoA|CoenzymeA|CoA-SH| + 2,2-Dimethyl-3-(4-methoxyphenyl)-4-ethyl-2H-1-benzopyran-7-ol acetate <=> Acetyl-CoA|Acetylcoenzyme A| + 2,2-Dimethyl-3-(4-methoxyphenyl)-4-ethyl-2H-1-benzopyran-7-ol

8388. R28323
   D-Glucose + 2,2-Dimethyl-3-(4-methoxyphenyl)-4-ethyl-2H-1-benzopyran-7-ol acetate <=> 6-Acetyl-D-glucose + 2,2-Dimethyl-3-(4-methoxyphenyl)-4-ethyl-2H-1-benzopyran-7-ol

8389. R28637
   L-Serine + 2,2-Dimethyl-3-(4-methoxyphenyl)-4-ethyl-2H-1-benzopyran-7-ol acetate <=> O-Acetyl-L-serine + 2,2-Dimethyl-3-(4-methoxyphenyl)-4-ethyl-2H-1-benzopyran-7-ol

8390. R29069
   Choline + 2,2-Dimethyl-3-(4-methoxyphenyl)-4-ethyl-2H-1-benzopyran-7-ol acetate <=> Acetylcholine + 2,2-Dimethyl-3-(4-methoxyphenyl)-4-ethyl-2H-1-benzopyran-7-ol

8391. R29426
   Methanol + 2,2-Dimethyl-3-(4-methoxyphenyl)-4-ethyl-2H-1-benzopyran-7-ol acetate <=> 2,2-Dimethyl-3-(4-methoxyphenyl)-4-ethyl-2H-1-benzopyran-7-ol + Methyl acetate

8392. R29734
   Phenol + 2,2-Dimethyl-3-(4-methoxyphenyl)-4-ethyl-2H-1-benzopyran-7-ol acetate <=> Phenyl acetate + 2,2-Dimethyl-3-(4-methoxyphenyl)-4-ethyl-2H-1-benzopyran-7-ol

8393. R30180
   Cellobiose + 2,2-Dimethyl-3-(4-methoxyphenyl)-4-ethyl-2H-1-benzopyran-7-ol acetate <=> Acetyl-maltose + 2,2-Dimethyl-3-(4-methoxyphenyl)-4-ethyl-2H-1-benzopyran-7-ol

8394. R30472
   Acetyl phosphate + 2,2-Dimethyl-3-(4-methoxyphenyl)-4-ethyl-2H-1-benzopyran-7-ol <=> Orthophosphate + 2,2-Dimethyl-3-(4-methoxyphenyl)-4-ethyl-2H-1-benzopyran-7-ol acetate

8395. R23021
   S-Adenosyl-L-methionine|S-Adenosylmethionine|AdoMet|SAM| + 2,2-Dimethyl-3-(4-methoxyphenyl)-4-ethyl-2H-1-benzopyran-7-ol acetate <=> S-Adenosyl-L-homocysteine|S-Adenosylhomocysteine| + H+ + 2,2-Dimethyl-3-(4-methoxyphenyl)-4-propyl-2H-1-benzopyran-7-ol acetate

8396. R24997
   S-Adenosyl-L-methionine|S-Adenosylmethionine|AdoMet|SAM| + 2,2-Dimethyl-3-(4-methoxyphenyl)-4-ethyl-2H-1-benzopyran-7-ol acetate <=> S-Adenosyl-L-homocysteine|S-Adenosylhomocysteine| + 2,2-Dimethyl-3-(4-methoxyphenyl)-4-propyl-2H-1-benzopyran-7-ol acetate

8397. R22711
   S-Adenosyl-L-methionine|S-Adenosylmethionine|AdoMet|SAM| + Cytisine <=> S-Adenosyl-L-homocysteine|S-Adenosylhomocysteine| + H+ + Caulophylline

8398. R22712
   S-Adenosyl-L-methionine|S-Adenosylmethionine|AdoMet|SAM| + Haplopine <=> S-Adenosyl-L-homocysteine|S-Adenosylhomocysteine| + H+ + Skimmianine

8399. R22713
   S-Adenosyl-L-methionine|S-Adenosylmethionine|AdoMet|SAM| + Nortrachelogenin <=> S-Adenosyl-L-homocysteine|S-Adenosylhomocysteine| + H+ + Trachelogenin

8400. R22714
   S-Adenosyl-L-methionine|S-Adenosylmethionine|AdoMet|SAM| + Bacteriochlorophyllide d <=> S-Adenosyl-L-homocysteine|S-Adenosylhomocysteine| + H+ + Bacteriochlorophyllide c

8401. R18754
   2 NADPH + Oxygen + H+ + Bacteriochlorophyll c <=> H2O + 2 NADP+|NADP|Nicotinamideadenine dinucleotide phosphate|beta-Nicotinamideadenine dinucleotide phosphate|TPN|Triphosphopyridinenucleotide| + (2E,6E)-Farnesol + Bacteriochlorophyllide c

8402. R26768
   5,10-Methylenetetrahydrofolate + Bacteriochlorophyllide d <=> Dihydrofolate + Bacteriochlorophyllide c

8403. R26957
   5,10-Methylenetetrahydromethanopterin + Bacteriochlorophyllide d <=> 7,8-Dihydromethanopterin + Bacteriochlorophyllide c

8404. R47280
   Farnesyl triphosphate + Bacteriochlorophyllide c <=> Polyphosphate + Bacteriochlorophyll c

8405. R22715
   S-Adenosyl-L-methionine|S-Adenosylmethionine|AdoMet|SAM| + Bacteriochlorophyll d <=> S-Adenosyl-L-homocysteine|S-Adenosylhomocysteine| + H+ + Bacteriochlorophyll c

8406. R25103
   S-Adenosyl-L-methionine|S-Adenosylmethionine|AdoMet|SAM| + Bacteriochlorophyll d <=> S-Adenosyl-L-homocysteine|S-Adenosylhomocysteine| + Bacteriochlorophyll c

8407. R26809
   5,10-Methylenetetrahydrofolate + Bacteriochlorophyll d <=> Dihydrofolate + Bacteriochlorophyll c

8408. R26998
   5,10-Methylenetetrahydromethanopterin + Bacteriochlorophyll d <=> 7,8-Dihydromethanopterin + Bacteriochlorophyll c

8409. R126650
   H2O + Bacteriochlorophyll c <=> (2E,6E)-Farnesol + Bacteriochlorophyllide c

8410. R10518
   Hydrogen peroxide|H2O2|Oxydol| + (2E,6E)-Farnesol <=> 2 H2O + 2-trans,6-trans-Farnesal

8411. R3180
   NADP+|NADP|Nicotinamideadenine dinucleotide phosphate|beta-Nicotinamideadenine dinucleotide phosphate|TPN|Triphosphopyridinenucleotide| + CoA|CoenzymeA|CoA-SH| + 2-trans,6-trans-Farnesal <=> NADPH + Farnesoyl-CoA

8412. R27860
   CoA|CoenzymeA|CoA-SH| + Methyl farnesoate <=> Methanol + Farnesoyl-CoA

8413. R18493
   2 NADPH + Oxygen + H+ + 3-Methoxy-19-norpregna-1,3,5(10)-trien-20-one <=> H2O + 2 NADP+|NADP|Nicotinamideadenine dinucleotide phosphate|beta-Nicotinamideadenine dinucleotide phosphate|TPN|Triphosphopyridinenucleotide| + Methanol + 3-Hydroxy-19-norpregna-1,3,5(10)-trien-20-one

8414. R17587
   NADPH + Oxygen + H+ + 3-Hydroxy-19-norpregna-1,3,5(10)-trien-20-one <=> H2O + NADP+|NADP|Nicotinamideadenine dinucleotide phosphate|beta-Nicotinamideadenine dinucleotide phosphate|TPN|Triphosphopyridinenucleotide| + beta-Estradiol 17-acetate

8415. R2331
   NADH|DPNH|Reducednicotinamide adenine dinucleotide| + H+ + beta-Estradiol 17-acetate <=> NAD+|NAD|Nicotinamideadenine dinucleotide|DPN|Diphosphopyridinenucleotide|Nadide| + Acetaldehyde + Estradiol-17beta

8416. R2291
   NADH|DPNH|Reducednicotinamide adenine dinucleotide| + H+ + beta-Butoxyethyl nicotinate <=> NAD+|NAD|Nicotinamideadenine dinucleotide|DPN|Diphosphopyridinenucleotide|Nadide| + 3-Pyridinaldehyde + 2-Butoxyethanol

8417. R2590
   NADPH + H+ + beta-Butoxyethyl nicotinate <=> NADP+|NADP|Nicotinamideadenine dinucleotide phosphate|beta-Nicotinamideadenine dinucleotide phosphate|TPN|Triphosphopyridinenucleotide| + 3-Pyridinaldehyde + 2-Butoxyethanol

8418. R18309
   2 NADPH + Oxygen + H+ + beta-Butoxyethyl nicotinate <=> H2O + 2 NADP+|NADP|Nicotinamideadenine dinucleotide phosphate|beta-Nicotinamideadenine dinucleotide phosphate|TPN|Triphosphopyridinenucleotide| + Nicotinate + 2-Butoxyethanol

8419. R28513
   D-Glucose + beta-Butoxyethyl nicotinate <=> Buchananine + 2-Butoxyethanol

8420. R33068
   Benzyl alcohol + beta-Butoxyethyl nicotinate <=> Benzyl nicotinate + 2-Butoxyethanol

8421. R2587
   NADPH + H+ + Benzyl nicotinate <=> NADP+|NADP|Nicotinamideadenine dinucleotide phosphate|beta-Nicotinamideadenine dinucleotide phosphate|TPN|Triphosphopyridinenucleotide| + Benzyl alcohol + 3-Pyridinaldehyde

8422. R2575
   NADPH + H+ + Benzyl benzoate <=> NADP+|NADP|Nicotinamideadenine dinucleotide phosphate|beta-Nicotinamideadenine dinucleotide phosphate|TPN|Triphosphopyridinenucleotide| + Aromatic aldehyde + Benzyl alcohol

8423. R2330
   NADH|DPNH|Reducednicotinamide adenine dinucleotide| + H+ + 17beta-Hydroxyestr-4-en-3-one benzoate <=> NAD+|NAD|Nicotinamideadenine dinucleotide|DPN|Diphosphopyridinenucleotide|Nadide| + Aromatic aldehyde + Nandrolone

8424. R2511
   NADP+|NADP|Nicotinamideadenine dinucleotide phosphate|beta-Nicotinamideadenine dinucleotide phosphate|TPN|Triphosphopyridinenucleotide| + Orthophosphate + Aromatic aldehyde <=> NADPH + H+ + Benzoyl phosphate

8425. R19634
   2 NADPH + Oxygen + H+ + Benzoyl phosphate <=> H2O + 2 NADP+|NADP|Nicotinamideadenine dinucleotide phosphate|beta-Nicotinamideadenine dinucleotide phosphate|TPN|Triphosphopyridinenucleotide| + Phenol + Formyl phosphate

8426. R10858
   2 H2O + Phenyl acetate + Dehydroalanine <=> Hydrogen peroxide|H2O2|Oxydol| + Phenol + 2-Amino-4-oxopentanoic acid

8427. R14105
   NADPH + Oxygen + H+ + Phenol <=> H2O + NADP+|NADP|Nicotinamideadenine dinucleotide phosphate|beta-Nicotinamideadenine dinucleotide phosphate|TPN|Triphosphopyridinenucleotide| + Resorcinol

8428. R10840
   2 H2O + Dehydroalanine + Resorcinol monoacetate <=> Hydrogen peroxide|H2O2|Oxydol| + Resorcinol + 2-Amino-4-oxopentanoic acid

8429. R14438
   NADPH + Oxygen + H+ + Resorcinol <=> H2O + NADP+|NADP|Nicotinamideadenine dinucleotide phosphate|beta-Nicotinamideadenine dinucleotide phosphate|TPN|Triphosphopyridinenucleotide| + 1,2,3-Trihydroxybenzene

8430. R1093
   NADPH + Pyridoxal phosphate + H+ <=> NADP+|NADP|Nicotinamideadenine dinucleotide phosphate|beta-Nicotinamideadenine dinucleotide phosphate|TPN|Triphosphopyridinenucleotide| + Pyridoxine phosphate

8431. R10576
   Hydrogen peroxide|H2O2|Oxydol| + Pyridoxine phosphate <=> 2 H2O + Pyridoxal phosphate

8432. R7154
   H2O + NAD+|NAD|Nicotinamideadenine dinucleotide|DPN|Diphosphopyridinenucleotide|Nadide| + Pyridoxamine phosphate <=> NADH|DPNH|Reducednicotinamide adenine dinucleotide| + Ammonia + Pyridoxal phosphate + H+

8433. R7614
   H2O + NADP+|NADP|Nicotinamideadenine dinucleotide phosphate|beta-Nicotinamideadenine dinucleotide phosphate|TPN|Triphosphopyridinenucleotide| + Pyridoxamine phosphate <=> NADPH + Ammonia + Pyridoxal phosphate + H+

8434. R47421
   Aromatic aldehyde + Pyridoxamine phosphate <=> Pyridoxal phosphate + Benzylamine

8435. R6952
   H2O + NAD+|NAD|Nicotinamideadenine dinucleotide|DPN|Diphosphopyridinenucleotide|Nadide| + Benzylamine <=> NADH|DPNH|Reducednicotinamide adenine dinucleotide| + Ammonia + H+ + Aromatic aldehyde

8436. R2531
   NADPH + H+ + Benzoylecgonine <=> NADP+|NADP|Nicotinamideadenine dinucleotide phosphate|beta-Nicotinamideadenine dinucleotide phosphate|TPN|Triphosphopyridinenucleotide| + Aromatic aldehyde + Ecgonine

8437. R2532
   NADPH + H+ + Tropacocaine <=> NADP+|NADP|Nicotinamideadenine dinucleotide phosphate|beta-Nicotinamideadenine dinucleotide phosphate|TPN|Triphosphopyridinenucleotide| + Aromatic aldehyde + Tropine

8438. R2541
   NADPH + H+ + 10-Deacetylbaccatin III <=> NADP+|NADP|Nicotinamideadenine dinucleotide phosphate|beta-Nicotinamideadenine dinucleotide phosphate|TPN|Triphosphopyridinenucleotide| + Aromatic aldehyde + 10-Deacetyl-2-debenzoylbaccatin III

8439. R2592
   NADPH + H+ + Estradiol benzoate <=> NADP+|NADP|Nicotinamideadenine dinucleotide phosphate|beta-Nicotinamideadenine dinucleotide phosphate|TPN|Triphosphopyridinenucleotide| + Aromatic aldehyde + Estradiol-17beta

8440. R2609
   NADPH + H+ + Stanolone benzoate <=> NADP+|NADP|Nicotinamideadenine dinucleotide phosphate|beta-Nicotinamideadenine dinucleotide phosphate|TPN|Triphosphopyridinenucleotide| + Aromatic aldehyde + Dihydrotestosterone

8441. R2629
   NADPH + H+ + 17beta-Hydroxyestr-4-en-3-one benzoate <=> NADP+|NADP|Nicotinamideadenine dinucleotide phosphate|beta-Nicotinamideadenine dinucleotide phosphate|TPN|Triphosphopyridinenucleotide| + Aromatic aldehyde + Nandrolone

8442. R2819
   NADPH + H+ + 5'-Benzoylphosphoadenosine <=> NADP+|NADP|Nicotinamideadenine dinucleotide phosphate|beta-Nicotinamideadenine dinucleotide phosphate|TPN|Triphosphopyridinenucleotide| + AMP + Aromatic aldehyde

8443. R6873
   H2O + NAD+|NAD|Nicotinamideadenine dinucleotide|DPN|Diphosphopyridinenucleotide|Nadide| + Benzphetamine <=> NADH|DPNH|Reducednicotinamide adenine dinucleotide| + H+ + Aromatic aldehyde + Methamphetamine

8444. R6937
   H2O + NAD+|NAD|Nicotinamideadenine dinucleotide|DPN|Diphosphopyridinenucleotide|Nadide| + Benzamil <=> NADH|DPNH|Reducednicotinamide adenine dinucleotide| + H+ + Aromatic aldehyde + Amiloride

8445. R6951
   H2O + NAD+|NAD|Nicotinamideadenine dinucleotide|DPN|Diphosphopyridinenucleotide|Nadide| + N-Benzylformamide <=> NADH|DPNH|Reducednicotinamide adenine dinucleotide| + H+ + Aromatic aldehyde + Formamide

8446. R7433
   H2O + NADP+|NADP|Nicotinamideadenine dinucleotide phosphate|beta-Nicotinamideadenine dinucleotide phosphate|TPN|Triphosphopyridinenucleotide| + Benzphetamine <=> NADPH + H+ + Aromatic aldehyde + Methamphetamine

8447. R7497
   H2O + NADP+|NADP|Nicotinamideadenine dinucleotide phosphate|beta-Nicotinamideadenine dinucleotide phosphate|TPN|Triphosphopyridinenucleotide| + Benzamil <=> NADPH + H+ + Aromatic aldehyde + Amiloride

8448. R7510
   H2O + NADP+|NADP|Nicotinamideadenine dinucleotide phosphate|beta-Nicotinamideadenine dinucleotide phosphate|TPN|Triphosphopyridinenucleotide| + N-Benzylformamide <=> NADPH + H+ + Aromatic aldehyde + Formamide

8449. R7511
   H2O + NADP+|NADP|Nicotinamideadenine dinucleotide phosphate|beta-Nicotinamideadenine dinucleotide phosphate|TPN|Triphosphopyridinenucleotide| + Benzylamine <=> NADPH + Ammonia + H+ + Aromatic aldehyde

8450. R9025
   H2O + Oxygen + Benzphetamine <=> Hydrogen peroxide|H2O2|Oxydol| + Aromatic aldehyde + Methamphetamine

8451. R9143
   H2O + Oxygen + Benzamil <=> Hydrogen peroxide|H2O2|Oxydol| + Aromatic aldehyde + Amiloride

8452. R9160
   H2O + Oxygen + N-Benzylformamide <=> Hydrogen peroxide|H2O2|Oxydol| + Aromatic aldehyde + Formamide

8453. R9161
   H2O + Oxygen + Benzylamine <=> Ammonia + Hydrogen peroxide|H2O2|Oxydol| + Aromatic aldehyde

8454. R9849
   Aromatic aldehyde + FADH2 + Methamphetamine <=> H2O + FAD + Benzphetamine

8455. R11205
   NADH|DPNH|Reducednicotinamide adenine dinucleotide| + Oxygen + H+ + Benzphetamine <=> H2O + NAD+|NAD|Nicotinamideadenine dinucleotide|DPN|Diphosphopyridinenucleotide|Nadide| + Aromatic aldehyde + Methamphetamine

8456. R9884
   Adenine + Aromatic aldehyde + FADH2 <=> H2O + FAD + 6-Benzylaminopurine

8457. R130576
   H2O + 6-Benzylaminopurine <=> Hypoxanthine + Benzylamine

8458. R23062
   S-Adenosyl-L-methionine|S-Adenosylmethionine|AdoMet|SAM| + Benzylamine <=> S-Adenosyl-L-homocysteine|S-Adenosylhomocysteine| + H+ + 1-Phenylethylamine

8459. R7209
   H2O + NAD+|NAD|Nicotinamideadenine dinucleotide|DPN|Diphosphopyridinenucleotide|Nadide| + 1-Phenylethylamine <=> NADH|DPNH|Reducednicotinamide adenine dinucleotide| + Ammonia + H+ + Acetophenone

8460. R2296
   NADH|DPNH|Reducednicotinamide adenine dinucleotide| + H+ + Tropisetron <=> NAD+|NAD|Nicotinamideadenine dinucleotide|DPN|Diphosphopyridinenucleotide|Nadide| + Tropine + Indole-3-carboxaldehyde

8461. R2297
   NADH|DPNH|Reducednicotinamide adenine dinucleotide| + H+ + Adenophostin B <=> NAD+|NAD|Nicotinamideadenine dinucleotide|DPN|Diphosphopyridinenucleotide|Nadide| + Acetaldehyde + Adenophostin A

8462. R2596
   NADPH + H+ + Adenophostin B <=> NADP+|NADP|Nicotinamideadenine dinucleotide phosphate|beta-Nicotinamideadenine dinucleotide phosphate|TPN|Triphosphopyridinenucleotide| + Acetaldehyde + Adenophostin A

8463. R18326
   2 NADPH + Oxygen + H+ + Adenophostin B <=> H2O + 2 NADP+|NADP|Nicotinamideadenine dinucleotide phosphate|beta-Nicotinamideadenine dinucleotide phosphate|TPN|Triphosphopyridinenucleotide| + Acetate + Adenophostin A

8464. R28217
   CoA|CoenzymeA|CoA-SH| + Adenophostin B <=> Acetyl-CoA|Acetylcoenzyme A| + Adenophostin A

8465. R28500
   D-Glucose + Adenophostin B <=> 6-Acetyl-D-glucose + Adenophostin A

8466. R28767
   L-Serine + Adenophostin B <=> O-Acetyl-L-serine + Adenophostin A

8467. R29246
   Choline + Adenophostin B <=> Acetylcholine + Adenophostin A

8468. R29662
   Methanol + Adenophostin B <=> Adenophostin A + Methyl acetate

8469. R29844
   Phenol + Adenophostin B <=> Phenyl acetate + Adenophostin A

8470. R30289
   Cellobiose + Adenophostin B <=> Acetyl-maltose + Adenophostin A

8471. R30592
   Acetyl phosphate + Adenophostin A <=> Orthophosphate + Adenophostin B

8472. R30731
   L-Homoserine + Adenophostin B <=> O-Acetyl-L-homoserine + Adenophostin A

8473. R31163
   N-Acetylneuraminate + Adenophostin B <=> N-Acetyl-7-O-acetylneuraminate + Adenophostin A

8474. R31164
   N-Acetylneuraminate + Adenophostin B <=> N-Acetyl-4-O-acetylneuraminate + Adenophostin A

8475. R31165
   N-Acetylneuraminate + Adenophostin B <=> N-Acetyl-9-O-acetylneuraminate + Adenophostin A

8476. R31450
   ADP-ribose + Adenophostin B <=> Adenophostin A + O-Acetyl-ADP-ribose

8477. R31703
   L-Carnitine + Adenophostin B <=> O-Acetylcarnitine + Adenophostin A

8478. R32109
   (-)-Menthol + Adenophostin B <=> (-)-Menthyl acetate + Adenophostin A

8479. R32447
   Ethanol + Adenophostin B <=> Ethyl acetate + Adenophostin A

8480. R32730
   Hydroquinone + Adenophostin B <=> 4-Hydroxyphenyl acetate + Adenophostin A

8481. R10800
   2 H2O + 4-Hydroxyphenyl acetate + 4-Vinylguaiacol <=> Hydrogen peroxide|H2O2|Oxydol| + Hydroquinone + Zingerone

8482. R10799
   2 H2O + alpha-Tocopherol acetate + 4-Vinylguaiacol <=> Hydrogen peroxide|H2O2|Oxydol| + alpha-Tocopherol + Zingerone

8483. R10801
   2 H2O + Acetyleugenol + 4-Vinylguaiacol <=> Hydrogen peroxide|H2O2|Oxydol| + Eugenol + Zingerone

8484. R10804
   2 H2O + 4-Vinylguaiacol + Dinoseb acetate <=> Hydrogen peroxide|H2O2|Oxydol| + Dinoseb + Zingerone

8485. R2403
   NADH|DPNH|Reducednicotinamide adenine dinucleotide| + H+ + Binapacryl <=> NAD+|NAD|Nicotinamideadenine dinucleotide|DPN|Diphosphopyridinenucleotide|Nadide| + 3-Methyl-2-butenal + Dinoseb

8486. R2404
   NADH|DPNH|Reducednicotinamide adenine dinucleotide| + H+ + Dinoseb acetate <=> NAD+|NAD|Nicotinamideadenine dinucleotide|DPN|Diphosphopyridinenucleotide|Nadide| + Acetaldehyde + Dinoseb

8487. R2701
   NADPH + H+ + Binapacryl <=> NADP+|NADP|Nicotinamideadenine dinucleotide phosphate|beta-Nicotinamideadenine dinucleotide phosphate|TPN|Triphosphopyridinenucleotide| + 3-Methyl-2-butenal + Dinoseb

8488. R2702
   NADPH + H+ + Dinoseb acetate <=> NADP+|NADP|Nicotinamideadenine dinucleotide phosphate|beta-Nicotinamideadenine dinucleotide phosphate|TPN|Triphosphopyridinenucleotide| + Acetaldehyde + Dinoseb

8489. R10782
   2 H2O + Propylene + Dinoseb acetate <=> Hydrogen peroxide|H2O2|Oxydol| + Pentan-2-one + Dinoseb

8490. R10853
   2 H2O + Dehydroalanine + Dinoseb acetate <=> Hydrogen peroxide|H2O2|Oxydol| + 2-Amino-4-oxopentanoic acid + Dinoseb

8491. R18791
   2 NADPH + Oxygen + H+ + Dinoseb acetate <=> H2O + 2 NADP+|NADP|Nicotinamideadenine dinucleotide phosphate|beta-Nicotinamideadenine dinucleotide phosphate|TPN|Triphosphopyridinenucleotide| + Acetate + Dinoseb

8492. R27879
   CoA|CoenzymeA|CoA-SH| + Dinoseb acetate <=> Acetyl-CoA|Acetylcoenzyme A| + Dinoseb

8493. R27900
   CoA|CoenzymeA|CoA-SH| + Binapacryl <=> 3-Methylcrotonyl-CoA + Dinoseb

8494. R28354
   D-Glucose + Dinoseb acetate <=> 6-Acetyl-D-glucose + Dinoseb

8495. R28656
   L-Serine + Dinoseb acetate <=> O-Acetyl-L-serine + Dinoseb

8496. R29089
   Choline + Dinoseb acetate <=> Acetylcholine + Dinoseb

8497. R29453
   Methanol + Dinoseb acetate <=> Dinoseb + Methyl acetate

8498. R29750
   Phenol + Dinoseb acetate <=> Phenyl acetate + Dinoseb

8499. R30196
   Cellobiose + Dinoseb acetate <=> Acetyl-maltose + Dinoseb

8500. R30467
   Acetyl phosphate + Dinoseb <=> Orthophosphate + Dinoseb acetate

8501. R30638
   L-Homoserine + Dinoseb acetate <=> O-Acetyl-L-homoserine + Dinoseb

8502. R30896
   N-Acetylneuraminate + Dinoseb acetate <=> N-Acetyl-7-O-acetylneuraminate + Dinoseb

8503. R30897
   N-Acetylneuraminate + Dinoseb acetate <=> N-Acetyl-4-O-acetylneuraminate + Dinoseb

8504. R30898
   N-Acetylneuraminate + Dinoseb acetate <=> N-Acetyl-9-O-acetylneuraminate + Dinoseb

8505. R31363
   ADP-ribose + Dinoseb acetate <=> Dinoseb + O-Acetyl-ADP-ribose

8506. R31543
   L-Carnitine + Dinoseb acetate <=> O-Acetylcarnitine + Dinoseb

8507. R32024
   (-)-Menthol + Dinoseb acetate <=> (-)-Menthyl acetate + Dinoseb

8508. R32291
   Ethanol + Dinoseb acetate <=> Ethyl acetate + Dinoseb

8509. R32642
   Hydroquinone + Dinoseb acetate <=> 4-Hydroxyphenyl acetate + Dinoseb

8510. R10822
   2 H2O + Acrylic acid + 4-Hydroxyphenyl acetate <=> Hydrogen peroxide|H2O2|Oxydol| + Acetate + Phloretate

8511. R10824
   2 H2O + Acrylic acid + 4-Hydroxyphenyl-4-hydroxybenzoate <=> Hydrogen peroxide|H2O2|Oxydol| + 4-Hydroxybenzoate + Phloretate

8512. R12788
   NADPH + Oxygen + H+ + Phenylpropanoate <=> H2O + NADP+|NADP|Nicotinamideadenine dinucleotide phosphate|beta-Nicotinamideadenine dinucleotide phosphate|TPN|Triphosphopyridinenucleotide| + Phloretate

8513. R13758
   NADPH + Oxygen + H+ + 4-Hydroxydihydrocinnamaldehyde <=> H2O + NADP+|NADP|Nicotinamideadenine dinucleotide phosphate|beta-Nicotinamideadenine dinucleotide phosphate|TPN|Triphosphopyridinenucleotide| + Phloretate

8514. R14159
   NADPH + Oxygen + H+ + Phloretate <=> H2O + NADP+|NADP|Nicotinamideadenine dinucleotide phosphate|beta-Nicotinamideadenine dinucleotide phosphate|TPN|Triphosphopyridinenucleotide| + 3,4-Dihydroxyphenylpropanoate

8515. R1096
   NADPH + H+ + 15-Keto-prostaglandin F2alpha <=> NADP+|NADP|Nicotinamideadenine dinucleotide phosphate|beta-Nicotinamideadenine dinucleotide phosphate|TPN|Triphosphopyridinenucleotide| + Prostaglandin F2alpha

8516. R9637
   Oxygen + Prostaglandin F2alpha <=> Hydrogen peroxide|H2O2|Oxydol| + Prostaglandin F3alpha